Reactions with no subsystem in Lactobacillus helveticus MTCC 5463 (part 2 of 2)
Subsystem of Lactobacillus helveticus MTCC 5463 (Tjmoutinho/Lactobacillus), a genome-scale metabolic model of Lactobacillus helveticus MTCC 5463. It holds 279 reactions and 217 genes.

reaction | equation | compartment | EC | gene rule | PMID
rxn05375_c: 10-methyl-dodecanoyl-ACP:malonyl-[acyl-carrier-protein] C-acyltransferase (decarboxylating) | Malonyl-acyl-carrierprotein- + 10-methyl-dodecanoyl-ACP => CO2 + ACP + 12-methyl-3-oxo-tetra-decanoyl-ACP | cytosol | 2.3.1.0 | 947827_._8_._peg_._1373 and 947827_._8_._peg_._1377 | -
rxn05376_c: 12-methyl-3-oxo-tetra-decanoyl-ACP:NADP+ oxidoreductase | NADPH + H+ + 12-methyl-3-oxo-tetra-decanoyl-ACP => NADP + 12-methyl-3-hydroxy-tetra-decanoyl-ACP | cytosol | 1.1.1.0 | - | -
rxn05377_c: 12-methyl-3-hydroxy-tetra-decanoyl-ACP hydro-lyase | 12-methyl-3-hydroxy-tetra-decanoyl-ACP => H2O + 12-methyl-trans-tetra-dec-2-enoyl-ACP | cytosol | 4.2.1.0 | - | -
rxn05437_c: 12-methyl-trans-tetra-dec-2-enoyl-ACP:NAD+ oxidoreductase (A-specific) | NADH + H+ + 12-methyl-trans-tetra-dec-2-enoyl-ACP => NAD + 12-methyl-tetra-decanoyl-ACP | cytosol | 1.3.1.0 | 947827_._8_._peg_._1367 | -
rxn05379_c: 12-methyl-tetra-decanoyl-ACP:malonyl-[acyl-carrier-protein] C-acyltransferase (decarboxylating) | Malonyl-acyl-carrierprotein- + 12-methyl-tetra-decanoyl-ACP => CO2 + ACP + 14-methyl-3-oxo-hexa-decanoyl-ACP | cytosol | 2.3.1.0 | 947827_._8_._peg_._1373 and 947827_._8_._peg_._1377 | -
rxn05380_c: 14-methyl-3-oxo-hexa-decanoyl-ACP:NADP+ oxidoreductase | NADPH + H+ + 14-methyl-3-oxo-hexa-decanoyl-ACP => NADP + 14-methyl-3-hydroxy-hexa-decanoyl-ACP | cytosol | 1.1.1.0 | - | -
rxn05381_c: 14-methyl-3-hydroxy-hexa-decanoyl-ACP hydro-lyase | 14-methyl-3-hydroxy-hexa-decanoyl-ACP => H2O + 14-methyl-trans-hexa-dec-2-enoyl-ACP | cytosol | 4.2.1.0 | - | -
rxn05438_c: 14-methyl-trans-hexa-dec-2-enoyl-ACP:NAD+ oxidoreductase (A-specific) | NADH + H+ + 14-methyl-trans-hexa-dec-2-enoyl-ACP => NAD + 14-methyl-hexa-decanoyl-ACP | cytosol | 1.3.1.0 | 947827_._8_._peg_._1367 | -
rxn13783_c: DNA replication | => DNA replication | cytosol | - | (947827_._8_._peg_._1183 or 947827_._8_._peg_._333) and (947827_._8_._peg_._1602 or 947827_._8_._peg_._366) and (947827_._8_._peg_._339 or 947827_._8_._peg_._340) and (947827_._8_._peg_._773 or 947827_._8_._peg_._774 or 947827_._8_._peg_._775) and (947827_._8_._peg_._802 or 947827_._8_._peg_._803) and 947827_._8_._peg_._1 and 947827_._8_._peg_._1041 and 947827_._8_._peg_._158 and 947827_._8_._peg_._2 and 947827_._8_._peg_._2078 and 947827_._8_._peg_._2084 and 947827_._8_._peg_._2246 and 947827_._8_._peg_._341 and 947827_._8_._peg_._351 and 947827_._8_._peg_._5 and 947827_._8_._peg_._585 and 947827_._8_._peg_._586 and 947827_._8_._peg_._6 and 947827_._8_._peg_._8 | -
rxn00771_c: ATP:D-ribose-5-phosphate 1-phosphotransferase | ATP + H+ + ribose-5-phosphate <=> ADP + Ribose 1,5-bisphosphate | cytosol | 2.7.1.18 | 947827_._8_._peg_._33 | -
rxn10225_c: isohexadecanoyl-phosphatidate cytidylyltransferase | CTP + 1,2-diisohexadecanoyl-sn-glycerol 3-phosphate <=> PPi + H+ + CDP-1,2-diisohexadecanoylglycerol | cytosol | 2.7.7.41 | 947827_._8_._peg_._745 | -
rxn03463_c: rxn03463 | CMP-N-acetylneuraminate + GT1a <=> CMP + H+ + GQ1 | cytosol | 2.4.99.8 | 947827_._8_._peg_._811 | -
rxn03465_c: Acylneuraminyl hydrolase | Neu5Ac + GT1b <=> H2O + GQ1 | cytosol | 3.2.1.18 | 947827_._8_._peg_._205 | -
rxn00816_c: Lactose galactohydrolase | H2O + LACT <=> D-Glucose + Galactose | cytosol | 3.2.1.108, 3.2.1.23 | 947827_._8_._peg_._982 or 947827_._8_._peg_._974 or 947827_._8_._peg_._983 or 947827_._8_._peg_._974 | -
rxn08934_c: Maltodextrin glucosidase (maltopentaose) | H2O + Maltopentaose <=> D-Glucose + Maltotetraose | cytosol | - | 947827_._8_._peg_._1421 | -
rxn08935_c: Maltodextrin glucosidase (maltohexaose) | H2O + Maltohexaose <=> D-Glucose + Maltopentaose | cytosol | - | 947827_._8_._peg_._1421 | -
rxn08933_c: Maltodextrin glucosidase (maltotetraose) | H2O + Maltotetraose <=> D-Glucose + Amylotriose | cytosol | - | 947827_._8_._peg_._1421 | -
rxn00223_c: D-glucose aldose-ketose-isomerase | D-Glucose <=> D-Fructose | cytosol | 5.3.1.5 | 947827_._8_._peg_._26 | -
rxn00547_c: ATP:D-fructose 6-phosphotransferase | ATP + D-Fructose <=> ADP + H+ + D-fructose-6-phosphate | cytosol | 2.7.1.1, 2.7.1.4 | 947827_._8_._peg_._2127 | -
rxn00557_c: ITP:D-fructose-6-phosphate 1-phosphotransferase | ITP + D-fructose-6-phosphate <=> H+ + IDP + D-fructose-1,6-bisphosphate | cytosol | 2.7.1.11 | 947827_._8_._peg_._1494 or 947827_._8_._peg_._1495 | -
rxn00556_c: UTP:D-fructose-6-phosphate 1-phosphotransferase | UTP + D-fructose-6-phosphate <=> UDP + H+ + D-fructose-1,6-bisphosphate | cytosol | 2.7.1.11 | 947827_._8_._peg_._1494 or 947827_._8_._peg_._1495 | -
rxn04043_c: ADP:D-fructose-6-phosphate 1-phosphotransferase | ADP + D-fructose-6-phosphate <=> AMP + 2 H+ + D-fructose-1,6-bisphosphate | cytosol | 2.7.1.146 | 947827_._8_._peg_._2305 | -
rxn00554_c: CTP:D-fructose-6-phosphate 1-phosphotransferase | CTP + D-fructose-6-phosphate <=> H+ + CDP + D-fructose-1,6-bisphosphate | cytosol | 2.7.1.11 | 947827_._8_._peg_._1494 or 947827_._8_._peg_._1495 | -
rxn00559_c: D-mannose-6-phosphate aldose-ketose-isomerase | D-mannose-6-phosphate <=> D-fructose-6-phosphate | cytosol | 5.3.1.8 | 947827_._8_._peg_._2495 | -
rxn00558_c: D-glucose-6-phosphate aldose-ketose-isomerase | D-glucose-6-phosphate <=> D-fructose-6-phosphate | cytosol | 5.3.1.9 | 947827_._8_._peg_._26 | -
rxn00550_c: beta-D-fructose-2,6-bisphosphate 2-phosphohydrolase | H2O + D-Fructose 2,6-bisphosphate <=> Phosphate + 2 H+ + D-fructose-6-phosphate | cytosol | 3.1.3.46 | 947827_._8_._peg_._1841 or 947827_._8_._peg_._937 | -
rxn08936_c: Maltodextrin glucosidase (maltoheptaose) | H2O + Maltoheptaose <=> D-Glucose + Maltohexaose | cytosol | - | 947827_._8_._peg_._1421 | -
rxn09978_c: beta-glucosidase (methyl-alpha-D-glucoside) | H2O + alpha-Methyl-D-glucoside <=> D-Glucose + Methanol | cytosol | 3.2.1.21 | 947827_._8_._peg_._205 | -
rxn09979_c: beta-glucosidase | H2O + beta-Methylglucoside <=> D-Glucose + Methanol | cytosol | 3.2.1.21 | 947827_._8_._peg_._205 | -
rxn03462_c: Gal-beta1->3GalNAc-beta1->4Gal-beta1->4Glc-beta1->1'Cer galactohydrolase | H2O + GA1 <=> Galactose + GA2 | cytosol | 3.2.1.23 | 947827_._8_._peg_._974 | -
rxn06752_c: rxn06752 | H2O + GM2 <=> Neu5Ac + GA2 | cytosol | 3.2.1.18 | 947827_._8_._peg_._205 | -
rxn06394_c: rxn06394 | Neu5Ac + LacCer <=> H2O + GM3 | cytosol | 3.2.1.18 | 947827_._8_._peg_._205 | -
rxn03467_c: rxn03467 | H2O + GT1b <=> Neu5Ac + GD1b | cytosol | 3.2.1.18 | 947827_._8_._peg_._205 | -
rxn06760_c: rxn06760 | Neu5Ac + GM1 <=> H2O + GD1a | cytosol | 3.2.1.18 | 947827_._8_._peg_._205 | -
rxn03185_c: rxn03185 | CMP-N-acetylneuraminate + GD1a <=> CMP + H+ + GT1b | cytosol | 2.4.99.8 | 947827_._8_._peg_._811 | -
rxn06759_c: rxn06759 | CMP-N-acetylneuraminate + GM1 <=> CMP + H+ + GD1b | cytosol | 2.4.99.8 | 947827_._8_._peg_._811 | -
rxn05814_c: ATP:nucleoside-phosphate phosphotransferase | ATP + Nucleoside phosphate <=> ADP + NDP | cytosol | 2.7.4.4 | 947827_._8_._peg_._805 | -
rxn00953_c: L-Serine hydro-lyase (adding homocysteine) | L-Serine + Homocysteine <=> H2O + Cystathionine | cytosol | 4.2.1.22 | 947827_._8_._peg_._1356 or 947827_._8_._peg_._1356 | -
rxn08308_c: CDP-diacylglycerol synthetase (n-C14:1) | CTP + 1,2-ditetradec-7-enoyl-sn-glycerol 3-phosphate <=> PPi + H+ + CDP-1,2-ditetradec-7-enoylglycerol | cytosol | 2.7.7.41 | 947827_._8_._peg_._745 | -
rxn05733_c: O3-acetyl-L-serine:thiosulfate 2-amino-2-carboxyethyltransferase (reducing, L-cysteine-forming) | H2S2O3 + O-Acetyl-L-serine + trdrd => Acetate + H+ + Sulfite + L-Cysteine + trdox | cytosol | 2.5.1.47, 2.5.1.49 | 947827_._8_._peg_._710 or 947827_._8_._peg_._711 | -
rxn00265_c: citrate oxaloacetate-lyase (forming acetate from the pro-S carboxymethyl group of citrate) | Citrate <=> Acetate + Oxaloacetate | cytosol | 4.1.3.6 | 947827_._8_._peg_._281 or (947827_._8_._peg_._282 or 947827_._8_._peg_._283) or 947827_._8_._peg_._280 | -
rxn02687_c: rxn02687 | NAD + (R)-Mandelate <=> NADH + H+ + Benzoylformate | cytosol | 1.1.1.379, 1.2.1.- | 947827_._8_._peg_._180 | -
rxn03509_c: 2-Aryl-2-methylmalonate carboxy-lyase | H+ + 2-Aryl-2-methylmalonate <=> CO2 + 2-Arylpropionate | cytosol | 4.1.1.76 | 947827_._8_._peg_._1682 or 947827_._8_._peg_._1683 or 947827_._8_._peg_._1684 | -
rxn02703_c: ATP:sedoheptulose 1-phosphotransferase | ATP + Volemulose <=> ADP + Sedoheptulose 1-phosphate | cytosol | 2.7.1.3 | 947827_._8_._peg_._1197 | -
rxn08521_c: reduced-riboflavin:NAD+ oxidoreductase | NADH + 2 H+ + Riboflavin <=> NAD + Reduced riboflavin | cytosol | 1.5.1.30, 1.5.1.41 | 947827_._8_._peg_._814 or 947827_._8_._peg_._815 or 947827_._8_._peg_._816 | -
rxn10060_c: NAD kinase (dTTP) | NAD + TTP <=> NADP + H+ + dTDP | cytosol | 2.7.1.23 | 947827_._8_._peg_._2390 | -
rxn12638_c: methionyl aminopeptidase | H2O + gly-pro-L => Glycine + L-Proline | cytosol | - | 947827_._8_._peg_._2347 or 947827_._8_._peg_._821 | -
rxn10222_c: isotetradecanoyl-phosphatidate cytidylyltransferase | CTP + 1,2-diisotetradecanoyl-sn-glycerol 3-phosphate <=> PPi + H+ + CDP-1,2-diisotetradecanoylglycerol | cytosol | 2.7.7.41 | 947827_._8_._peg_._745 | -
rxn08792_c: lactate oxidation | L-Lactate + Ubiquinone-8 => Pyruvate + Ubiquinol-8 | cytosol | 1.1.2.3 | 947827_._8_._peg_._1008 or 947827_._8_._peg_._1805 or 947827_._8_._peg_._269 | -
rxn03848_c: Biuret amidohydrolase | H2O + H+ + Biuret <=> CO2 + NH3 + Urea | cytosol | 3.5.1.84 | 947827_._8_._peg_._147 or 947827_._8_._peg_._243 | -
rxn05450_c: 14-methyl-trans-pentadec-2-enoyl-ACP:NAD+ oxidoreductase (A-specific) | NADH + H+ + 14-methyl-trans-pentadec-2-enoyl-ACP => NAD + 14-methyl-pentadecanoyl-ACP | cytosol | 1.3.1.0 | 947827_._8_._peg_._1367 | -
rxn03406_c: Undecaprenyl-diphospho-N-acetylmuramoyl-(N-acetylglucosamine)- | ATP + NH3 + Undecaprenyl-diphospho-N-acetylmuramoyl-(N-acetylglucosamine)-L-alanyl-D-glutamyl-L-lysyl-D-alanyl-D-alanine => ADP + Phosphate + H+ + Undecaprenyl-diphospho-N-acetylmuramoyl-(N-acetylglucosamine)-L-alanyl-D-glutaminyl-L-lysyl-D-alanyl-D-alanine | cytosol | 6.3.1.2 | 947827_._8_._peg_._989 | -
rxn05448_c: 10-methyl-trans-undec-2-enoyl-ACP:NAD+ oxidoreductase (A-specific) | NADH + H+ + 10-methyl-trans-undec-2-enoyl-ACP => NAD + 10-methyl-undecanoyl-ACP | cytosol | 1.3.1.0 | 947827_._8_._peg_._1367 | -
rxn05425_c: 10-methyl-undecanoyl-ACP:malonyl-[acyl-carrier-protein] C-acyltransferase (decarboxylating) | Malonyl-acyl-carrierprotein- + 10-methyl-undecanoyl-ACP => CO2 + ACP + 12-methyl-3-oxo-tridecanoyl-ACP | cytosol | 2.3.1.0 | 947827_._8_._peg_._1373 and 947827_._8_._peg_._1377 | -
rxn05446_c: 6-methyl-trans-hept-2-enoyl-ACP:NAD+ oxidoreductase (A-specific) | NADH + H+ + 6-methyl-trans-hept-2-enoyl-ACP => NAD + 6-methyl-heptanoyl-ACP | cytosol | 1.3.1.0 | 947827_._8_._peg_._1367 | -
rxn05417_c: 6-methyl-heptanoyl-ACP:malonyl-[acyl-carrier-protein] C-acyltransferase (decarboxylating) | Malonyl-acyl-carrierprotein- + 6-methyl-heptanoyl-ACP => CO2 + ACP + 8-methyl-3-oxo-nonanoyl-ACP | cytosol | 2.3.1.0 | 947827_._8_._peg_._1373 and 947827_._8_._peg_._1377 | -
rxn09562_c: guanylate kinase (GMP:dATP) | H+ + dATP + GMP <=> GDP + dADP | cytosol | - | 947827_._8_._peg_._805 | -
rxn03282_c: rxn03282 | NAD + 5beta-Cholestane-3alpha,7alpha,26-triol <=> NADH + H+ + 3alpha,7alpha-Dihydroxy-5beta-cholestan-26-al | cytosol | 1.1.1.1 | 947827_._8_._peg_._2178 | -
rxn01259_c: Isomaltose 6-alpha-D-glucanohydrolase | H2O + Brachiose => 2 D-Glucose | cytosol | 3.2.1.10 | 947827_._8_._peg_._1421 | -
rxn13784_c: RNA transcription | => RNA transcription | cytosol | - | (947827_._8_._peg_._776 or 947827_._8_._peg_._777) and 947827_._8_._peg_._1536 and 947827_._8_._peg_._1821 and 947827_._8_._peg_._1822 and 947827_._8_._peg_._1873 and 947827_._8_._peg_._472 and 947827_._8_._peg_._473 and 947827_._8_._peg_._670 and 947827_._8_._peg_._734 | -
rxn08306_c: CDP-diacylglycerol synthetase (n-C12:0) | CTP + 1,2-didodecanoyl-sn-glycerol 3-phosphate <=> PPi + H+ + CDP-1,2-didodecanoylglycerol | cytosol | 2.7.7.41 | 947827_._8_._peg_._745 | -
rxn02379_c: alpha-D-Hexose 1-phosphate 1,6-phosphomutase | alpha-D-Hexose 1-phosphate <=> alpha-D-Hexose 6-phosphate | cytosol | 5.4.2.2 | 947827_._8_._peg_._1418 or 947827_._8_._peg_._1838 | -
rxn12643_c: aminopeptidase | H2O + Ala-Leu => L-Alanine + L-Leucine | cytosol | 3.4.13.18 | 947827_._8_._peg_._2347 or 947827_._8_._peg_._821 | -
rxn10294_c: isotetradecanoyl-lipoteichoic acid synthesis (n=24), linked, unsubstituted | 24 CDPglycerol + Diglucosyl-1,2 diisotetradecanoylglycerol <=> 24 CMP + 24 H+ + Isotetradecanoyllipoteichoic acid (n=24), linked, unsubstituted | cytosol | 2.7.8.12 | 947827_._8_._peg_._2240 | -
rxn10321_c: isotetradecanoyl-lipoteichoic acid synthesis (n=24), unlinked, D-alanine substituted | 24 ATP + 24 D-Alanine + Isotetradecanoyllipoteichoic acid (n=24), linked, unsubstituted => 24 PPi + 24 AMP + 48 H+ + Isotetradecanoyllipoteichoic acid (n=24), linked, D-alanine substituted | cytosol | - | 947827_._8_._peg_._1467 | -
rxn10303_c: isotetradecanoyl-lipoteichoic acid synthesis (n=24), linked, glucose substituted | 24 UDP-glucose + Isotetradecanoyllipoteichoic acid (n=24), linked, unsubstituted <=> 24 UDP + Isotetradecanoyllipoteichoic acid (n=24), linked, glucose substituted | cytosol | 2.4.1.52 | 947827_._8_._peg_._2232 | -
rxn05872_c: Secondary_alcohol:NAD+ oxidoreductase | NAD + Secondary alcohol <=> NADH + H+ + Ketone | cytosol | 1.1.1.1 | 947827_._8_._peg_._2178 | -
rxn13782_c: Protein biosynthesis | => Protein biosynthesis | cytosol | - | (947827_._8_._peg_._121 or 947827_._8_._peg_._122) and (947827_._8_._peg_._1861 or 947827_._8_._peg_._2479) and (947827_._8_._peg_._90 or 947827_._8_._peg_._91) and 947827_._8_._peg_._1010 and 947827_._8_._peg_._1011 and 947827_._8_._peg_._1026 and 947827_._8_._peg_._1027 and 947827_._8_._peg_._1040 and 947827_._8_._peg_._1130 and 947827_._8_._peg_._1153 and 947827_._8_._peg_._1160 and 947827_._8_._peg_._1519 and 947827_._8_._peg_._1537 and 947827_._8_._peg_._1570 and 947827_._8_._peg_._1573 and 947827_._8_._peg_._159 and 947827_._8_._peg_._160 and 947827_._8_._peg_._1798 and 947827_._8_._peg_._1812 and 947827_._8_._peg_._1817 and 947827_._8_._peg_._1843 and 947827_._8_._peg_._1844 and 947827_._8_._peg_._1847 and 947827_._8_._peg_._1848 and 947827_._8_._peg_._1849 and 947827_._8_._peg_._1850 and 947827_._8_._peg_._1851 and 947827_._8_._peg_._1852 and 947827_._8_._peg_._1853 and 947827_._8_._peg_._1854 and 947827_._8_._peg_._1855 and 947827_._8_._peg_._1856 and 947827_._8_._peg_._1857 and 947827_._8_._peg_._1858 and 947827_._8_._peg_._1859 and 947827_._8_._peg_._1860 and 947827_._8_._peg_._1862 and 947827_._8_._peg_._1863 and 947827_._8_._peg_._1864 and 947827_._8_._peg_._1865 and 947827_._8_._peg_._1866 and 947827_._8_._peg_._1867 and 947827_._8_._peg_._1871 and 947827_._8_._peg_._1872 and 947827_._8_._peg_._1874 and 947827_._8_._peg_._1881 and 947827_._8_._peg_._1882 and 947827_._8_._peg_._1934 and 947827_._8_._peg_._2029 and 947827_._8_._peg_._2030 and 947827_._8_._peg_._2044 and 947827_._8_._peg_._2072 and 947827_._8_._peg_._2117 and 947827_._8_._peg_._2250 and 947827_._8_._peg_._2251 and 947827_._8_._peg_._2252 and 947827_._8_._peg_._306 and 947827_._8_._peg_._307 and 947827_._8_._peg_._330 and 947827_._8_._peg_._58 and 947827_._8_._peg_._634 and 947827_._8_._peg_._674 and 947827_._8_._peg_._675 and 947827_._8_._peg_._682 and 947827_._8_._peg_._7 and 947827_._8_._peg_._750 and 947827_._8_._peg_._762 and 947827_._8_._peg_._765 and 947827_._8_._peg_._792 and 947827_._8_._peg_._822 and 947827_._8_._peg_._823 and 947827_._8_._peg_._9 and 947827_._8_._peg_._999 | -
rxn08310_c: CDP-diacylglycerol synthetase (n-C16:1) | CTP + 1,2-dihexadec-9-enoyl-sn-glycerol 3-phosphate <=> PPi + H+ + CDP-1,2-dihexadec-9-enoylglycerol | cytosol | 2.7.7.41 | 947827_._8_._peg_._745 | -
rxn10224_c: anteisopentadecanoyl-phosphatidate cytidylyltransferase | CTP + 1,2-dianteisopentadecanoyl-sn-glycerol 3-phosphate <=> PPi + H+ + CDP-1,2-dianteisopentadecanoylglycerol | cytosol | 2.7.7.41 | 947827_._8_._peg_._745 | -
rxn09989_c: Maltodextrin glucosidase (dextrin) | 5 H2O + Dextrin => 6 D-Glucose | cytosol | - | 947827_._8_._peg_._1421 | -
rxn02737_c: UDPglucosamine 4-epimerase | UDP-glucosamine <=> UDP-galactosamine | cytosol | 5.1.3.16 | 947827_._8_._peg_._984 | -
rxn08025_c: Arbutin 6-phosphate glucohydrolase | H2O + Arbutin-6P <=> D-glucose-6-phosphate + Quinol | cytosol | 3.2.1.86 | 947827_._8_._peg_._1095 or 947827_._8_._peg_._188 or 947827_._8_._peg_._189 or 947827_._8_._peg_._198 or 947827_._8_._peg_._199 or 947827_._8_._peg_._200 or 947827_._8_._peg_._205 or 947827_._8_._peg_._2469 or 947827_._8_._peg_._2470 or 947827_._8_._peg_._2471 or 947827_._8_._peg_._2472 | -
rxn04020_c: trehalose 6-phosphate:phosphate b-D-glucosyltransferase | Phosphate + Trehalose 6-phosphate <=> D-glucose-6-phosphate + beta-D-Glucose 1-phosphate | cytosol | 2.4.1.216 | 947827_._8_._peg_._1648 or 947827_._8_._peg_._1649 | -
rxn09992_c: 6-phospho-beta-glucosidase | H2O + Salicin-6P => D-glucose-6-phosphate + Saligenin | cytosol | - | 947827_._8_._peg_._1095 or 947827_._8_._peg_._188 or 947827_._8_._peg_._189 or 947827_._8_._peg_._198 or 947827_._8_._peg_._199 or 947827_._8_._peg_._200 or 947827_._8_._peg_._205 or 947827_._8_._peg_._2469 or 947827_._8_._peg_._2470 or 947827_._8_._peg_._2471 or 947827_._8_._peg_._2472 | -
rxn01754_c: ATP:erythritol 4-phosphotransferase | ATP + Phycite <=> ADP + D-Erythritol 4-phosphate | cytosol | 2.7.1.27 | 947827_._8_._peg_._1431 or 947827_._8_._peg_._1432 or 947827_._8_._peg_._1433 | -
rxn05460_c: 3-Oxooctodecanoyl-ACP:malonyl-[acyl-carrier-protein] C-acyltransferase (decarboxylating) | hexadecanoyl-acp + Malonyl-acyl-carrierprotein- => CO2 + ACP + 3-Oxooctodecanoyl-ACP | cytosol | 2.3.1.0 | 947827_._8_._peg_._1373 and 947827_._8_._peg_._1377 | -
rxn04132_c: rxn04132 | H2O + 5-Hydroxyisourate => CO2 + H+ + (R)-Allantoin | cytosol | - | - | -
rxn10296_c: anteisopentadecanoyl-lipoteichoic acid synthesis (n=24), linked, unsubstituted | 24 CDPglycerol + Diglucosyl-1,2 dianteisopentadecanoylglycerol <=> 24 CMP + 24 H+ + Anteisopentadecanoyllipoteichoic acid (n=24), linked, unsubstituted | cytosol | 2.7.8.12 | 947827_._8_._peg_._2240 | -
rxn10305_c: anteisopentadecanoyl-lipoteichoic acid synthesis (n=24), linked, glucose substituted | 24 UDP-glucose + Anteisopentadecanoyllipoteichoic acid (n=24), linked, unsubstituted <=> 24 UDP + Anteisopentadecanoyllipoteichoic acid (n=24), linked, glucose substituted | cytosol | 2.4.1.52 | 947827_._8_._peg_._2232 | -
rxn10323_c: anteisopentadecanoyl-lipoteichoic acid synthesis (n=24), unlinked, D-alanine substituted | 24 ATP + 24 D-Alanine + Anteisopentadecanoyllipoteichoic acid (n=24), linked, unsubstituted => 24 PPi + 24 AMP + 47 H+ + Anteisopentadecanoyllipoteichoic acid (n=24), linked, D-alanine substituted | cytosol | - | 947827_._8_._peg_._1467 | -
rxn06197_c: ATP:protein-L-histidine N(pi)-phosphotransferase | ATP + Protein histidine <=> ADP + H+ + Protein N-pros-phosphohistidine | cytosol | 2.7.13.1 | 947827_._8_._peg_._2186 or 947827_._8_._peg_._2491 or 947827_._8_._peg_._501 | -
rxn03380_c: L-Serine hydro-lyase (adding homocysteine) | L-Serine + Selenohomocysteine <=> H2O + Selenocystathionine | cytosol | 4.2.1.22 | 947827_._8_._peg_._1356 | -
rxn08312_c: CDP-diacylglycerol synthetase (n-C18:1) | CTP + 1,2-dioctadec-11-enoyl-sn-glycerol 3-phosphate <=> PPi + H+ + CDP-1,2-dioctadec-11-enoylglycerol | cytosol | 2.7.7.41 | 947827_._8_._peg_._745 | -
rxn06750_c: rxn06750 | CMP-N-acetylneuraminate + GM2 <=> CMP + H+ + GD2 | cytosol | 2.4.99.8 | 947827_._8_._peg_._811 | -
rxn08309_c: CDP-diacylglycerol synthetase (n-C16:0) | CTP + 1,2-dihexadecanoyl-sn-glycerol 3-phosphate <=> PPi + H+ + CDP-1,2-dihexadecanoylglycerol | cytosol | 2.7.7.41 | 947827_._8_._peg_._745 | -
rxn05445_c: 4-methyl-trans-pent-2-enoyl-ACP:NAD+ oxidoreductase (A-specific) | NADH + H+ + 4-methyl-trans-pent-2-enoyl-ACP => NAD + 4-methyl-pentanoyl-ACP | cytosol | 1.3.1.0 | 947827_._8_._peg_._1367 | -
rxn05413_c: 4-methyl-pentanoyl-ACP:malonyl-[acyl-carrier-protein] C-acyltransferase (decarboxylating) | Malonyl-acyl-carrierprotein- + 4-methyl-pentanoyl-ACP => CO2 + ACP + 6-methyl-3-oxo-heptanoyl-ACP | cytosol | 2.3.1.0 | 947827_._8_._peg_._1373 and 947827_._8_._peg_._1377 | -
rxn05449_c: 12-methyl-trans-tridec-2-enoyl-ACP:NAD+ oxidoreductase (A-specific) | NADH + H+ + 12-methyl-trans-tridec-2-enoyl-ACP => NAD + 12-methyl-tridecanoyl-ACP | cytosol | 1.3.1.0 | 947827_._8_._peg_._1367 | -
rxn05429_c: 12-methyl-tridecanoyl-ACP:malonyl-[acyl-carrier-protein] C-acyltransferase (decarboxylating) | Malonyl-acyl-carrierprotein- + 12-methyl-tridecanoyl-ACP => CO2 + ACP + 14-methyl-3-oxo-pentadecanoyl-ACP | cytosol | 2.3.1.0 | 947827_._8_._peg_._1373 and 947827_._8_._peg_._1377 | -
rxn06870_c: [Protein]-L-serine epimerase | Protein serine <=> [Protein]-D-serine | cytosol | 5.1.1.16 | 947827_._8_._peg_._2133 | -
rxn00773_c: ADP:D-ribose-5-phosphate adenylyltransferase | ADP + ribose-5-phosphate <=> Phosphate + ADPribose | cytosol | 2.7.7.35 | 947827_._8_._peg_._2229 | -
rxn10295_c: isopentadecanoyl-lipoteichoic acid synthesis (n=24), linked, unsubstituted | 24 CDPglycerol + Diglucosyl-1,2 diisopentadecanoylglycerol <=> 24 CMP + 24 H+ + Isopentadecanoyllipoteichoic acid (n=24), linked, unsubstituted | cytosol | 2.7.8.12 | 947827_._8_._peg_._2240 | -
rxn10304_c: isopentadecanoyl-lipoteichoic acid synthesis (n=24), linked, glucose substituted | 24 UDP-glucose + Isopentadecanoyllipoteichoic acid (n=24), linked, unsubstituted <=> 24 UDP + Isopentadecanoyllipoteichoic acid (n=24), linked, glucose substituted | cytosol | 2.4.1.52 | 947827_._8_._peg_._2232 | -
rxn10322_c: isopentadecanoyl-lipoteichoic acid synthesis (n=24), unlinked, D-alanine substituted | 24 ATP + 24 D-Alanine + Isopentadecanoyllipoteichoic acid (n=24), linked, unsubstituted => 24 PPi + 24 AMP + 48 H+ + Isopentadecanoyllipoteichoic acid (n=24), linked, D-alanine substituted | cytosol | - | 947827_._8_._peg_._1467 | -
rxn06728_c: CMP-N-acetylneuraminate:alpha-N-acetylneuraminyl-2,3-beta-D-galactoside alpha-2,8-N-acetylneuraminyltransferase | CMP-N-acetylneuraminate + alpha-N-Acetylneuraminyl-2,3-beta-D-galactosyl-R <=> CMP + H+ + alpha-N-Acetylneuraminyl-2,8-alpha-N-acetylneuraminyl-2,3-beta-D- galactosyl-R | cytosol | 2.4.99.8 | 947827_._8_._peg_._811 | -
rxn02391_c: Lysolecithin 2,3-acylmutase | 3-Lysolecithin <=> 2-Lysolecithin | cytosol | 5.4.1.1 | 947827_._8_._peg_._2458 | -
rxn10223_c: isopentadecanoyl-phosphatidate cytidylyltransferase | CTP + 1,2-diisopentadecanoyl-sn-glycerol 3-phosphate <=> PPi + H+ + CDP-1,2-diisopentadecanoylglycerol | cytosol | 2.7.7.41 | 947827_._8_._peg_._745 | -
rxn01241_c: Dihydrolipoamide:NAD+ oxidoreductase | NAD + Dihydrolipoamide <=> NADH + H+ + Lipoamide | cytosol | 1.8.1.4 | 947827_._8_._peg_._516 | -
rxn00608_c: 6-phospho-beta-D-glucosyl-(1->4)-D-glucose 6-phosphoglucohydrolase | H2O + cellobiose 6-phoshate => D-Glucose + D-glucose-6-phosphate | cytosol | 3.2.1.86 | (947827_._8_._peg_._1095 or 947827_._8_._peg_._188 or 947827_._8_._peg_._189 or 947827_._8_._peg_._198 or 947827_._8_._peg_._199 or 947827_._8_._peg_._200 or 947827_._8_._peg_._205 or 947827_._8_._peg_._2469 or 947827_._8_._peg_._2470 or 947827_._8_._peg_._2471 or 947827_._8_._peg_._2472) or (947827_._8_._peg_._1095 or 947827_._8_._peg_._188 or 947827_._8_._peg_._189 or 947827_._8_._peg_._198 or 947827_._8_._peg_._199 or 947827_._8_._peg_._200 or 947827_._8_._peg_._205 or 947827_._8_._peg_._2469 or 947827_._8_._peg_._2470 or 947827_._8_._peg_._2471 or 947827_._8_._peg_._2472) | -
rxn05447_c: 8-methyl-trans-non-2-enoyl-ACP:NAD+ oxidoreductase (A-specific) | NADH + H+ + 8-methyl-trans-non-2-enoyl-ACP => NAD + 8-methyl-nonanoyl-ACP | cytosol | 1.3.1.0 | 947827_._8_._peg_._1367 | -
rxn05421_c: 8-methyl-nonanoyl-ACP:malonyl-[acyl-carrier-protein] C-acyltransferase (decarboxylating) | Malonyl-acyl-carrierprotein- + 8-methyl-nonanoyl-ACP => CO2 + ACP + 10-methyl-3-oxo-undecanoyl-ACP | cytosol | 2.3.1.0 | 947827_._8_._peg_._1373 and 947827_._8_._peg_._1377 | -
rxn10290_c: myristoyl-lipoteichoic acid synthesis (n=24), linked, unsubstituted | 24 CDPglycerol + Diglucosyl-1,2 dimyristoylglycerol <=> 24 CMP + 24 H+ + Myristoyllipoteichoic acid (n=24), linked, unsubstituted | cytosol | 2.7.8.12 | 947827_._8_._peg_._2240 | -
rxn10317_c: myristoyl-lipoteichoic acid synthesis (n=24), unlinked, D-alanine substituted | 24 ATP + 24 D-Alanine + Myristoyllipoteichoic acid (n=24), linked, unsubstituted => 24 PPi + 24 AMP + 50 H+ + Myristoyllipoteichoic acid (n=24), linked, D-alanine substituted | cytosol | - | 947827_._8_._peg_._1467 | -
rxn10299_c: myristoyl-lipoteichoic acid synthesis (n=24), linked, glucose substituted | 24 UDP-glucose + Myristoyllipoteichoic acid (n=24), linked, unsubstituted <=> 24 UDP + Myristoyllipoteichoic acid (n=24), linked, glucose substituted | cytosol | 2.4.1.52 | 947827_._8_._peg_._2232 | -
rxn03409_c: Undecaprenyl-diphospho-N-acetylmuramoyl-(N-acetylglucosamine)- | ATP + NH3 + Undecaprenyl-diphospho-N-acetylmuramoyl--N-acetylglucosamine-L-ala-D-glu-meso-2-6-diaminopimeloyl-D-ala-D-ala => ADP + Phosphate + H+ + Undecaprenyl-diphospho-N-acetylmuramoyl-(N-acetylglucosamine)-L-alanyl-D-glutaminyl-meso-2,6-diaminopimeloyl-D-alanyl-D-alanine | cytosol | 6.3.1.2 | 947827_._8_._peg_._989 | -
rxn10192_c: CDP-glycerol:poly(glycerophosphate) glycerophosphotransferase | 45 CDPglycerol + N-Acetyl-beta-D-mannosaminyl-1,4-N-acetyl-D- glucosaminyldiphosphoundecaprenol <=> 45 CMP + 45 H+ + Prenol-45n teichoic acid | cytosol | 2.7.8.12 | 947827_._8_._peg_._2240 and 947827_._8_._peg_._2240 | -
rxn10193_c: Poly(glycerol-phosphate) alpha-glucosyltransferase | 45 UDP-glucose + Prenol-45n teichoic acid <=> 45 UDP + Prenol-45n teichoic acid-glucose substituted | cytosol | 2.4.1.52 | 947827_._8_._peg_._2232 | -
rxn10191_c: D-alanine-poly(phosphoribitol) ligase | 45 ATP + 45 D-Alanine + Prenol-45n teichoic acid => 45 PPi + 45 AMP + 90 H+ + Prenol-45n teichoic acid-alanine substituted | cytosol | 6.1.1.13 | 947827_._8_._peg_._1467 and 947827_._8_._peg_._1469 and 947827_._8_._peg_._1470 | -
rxn10052_c: adenylate kinase (Inorganic triphosphate) | AMP + Triphosphate <=> ADP + PPi | cytosol | - | 947827_._8_._peg_._1869 | -
rxn04133_c: rxn04133 | H2O + 5-Hydroxyisourate => CO2 + H+ + Allantoin | cytosol | - | - | -
rxn10289_c: palmitoyl-lipoteichoic acid synthesis (n=24), linked, unsubstituted | 24 CDPglycerol + Diglucosyl-1,2 dipalmitoylglycerol <=> 24 CMP + 24 H+ + Palmitoyllipoteichoic acid (n=24), linked, unsubstituted | cytosol | 2.7.8.12 | 947827_._8_._peg_._2240 | -
rxn10298_c: palmitoyl-lipoteichoic acid synthesis (n=24), linked, glucose substituted | 24 UDP-glucose + Palmitoyllipoteichoic acid (n=24), linked, unsubstituted <=> 24 UDP + Palmitoyllipoteichoic acid (n=24), linked, glucose substituted | cytosol | 2.4.1.52 | 947827_._8_._peg_._2232 | -
rxn10316_c: palmitoyl-lipoteichoic acid synthesis (n=24), unlinked, D-alanine substituted | 24 ATP + 24 D-Alanine + Palmitoyllipoteichoic acid (n=24), linked, unsubstituted => 24 PPi + 24 AMP + 48 H+ + Palmitoyllipoteichoic acid (n=24), linked, D-alanine substituted | cytosol | - | 947827_._8_._peg_._1467 | -
rxn00231_c: Acetamide amidohydrolase | H2O + Acetamide => NH3 + Acetate | cytosol | 3.5.1.4 | 947827_._8_._peg_._2263 | -
rxn09296_c: hydrogen peroxide reductase (thioredoxin) | H2O2 + trdrd => 2 H2O + trdox | cytosol | 1.11.1.- | Thioredoxin | -
rxn05464_c: trans-Octodec-2-enoyl-ACP:NAD+ oxidoreductase (A-specific) | NADH + H+ + trans-Octodec-2-enoyl-ACP => NAD + Octodecanoyl-ACP | cytosol | 1.3.1.0 | 947827_._8_._peg_._1367 | -
rxn08307_c: CDP-diacylglycerol synthetase (n-C14:0) | CTP + 1,2-ditetradecanoyl-sn-glycerol 3-phosphate <=> PPi + H+ + CDP-1,2-ditetradecanoylglycerol | cytosol | 2.7.7.41 | 947827_._8_._peg_._745 | -
rxn00905_c: 2-dehydropantoate formaldehyde-lyase (3-methyl-2-oxobutanoate-forming) | 2-Dehydropantoate <=> Formaldehyde + 3-Methyl-2-oxobutanoate | cytosol | 2.1.2.11, 4.1.2.12 | 947827_._8_._peg_._951 | -
rxn03618_c: formaldehyde:NAD+ oxidoreductase (mycothiol-formylating) | NAD + Formaldehyde + Mycothiol <=> NADH + H+ + S-Formylmycothiol | cytosol | 1.2.1.-, 1.2.1.66 | 947827_._8_._peg_._180 | -
rxn12225_c: 2-octaprenylphenol hydroxylase | O2 + 2 2-Octaprenylphenol => 2 2-Octaprenyl-6-hydroxyphenol | cytosol | - | - | -
rxn08843_c: Lysophospholipase L2 (2-acylglycerophosphoethanolamine, n-C18:0) | H+ + Glycerophosphoethanolamine + ocdca => H2O + 2-Acyl-sn-glycero-3-phosphoethanolamine (n-C18:0) | cytosol | 3.1.1.5 | - | -
rxn09135_c: Phospholipase A1 (phosphatidylethanolamine, n-C18:0) (periplasm) | H+ + ocdca + 2-Acyl-sn-glycero-3-phosphoethanolamine (n-C18:0) => H2O + phosphatidylethanolamine dioctadecanoyl | cytosol | 3.1.1.32 | - | -
rxn10197_c: TECA4S | H2O + 30 UDP-glucose + 30 UDP-N-acetyl-D-galactosamine => 30 UDP + 30 H+ + 30 UMP + tcam | cytosol | - | - | -
rxn08815_c: Lysophospholipase L1 (2-acylglycerophosphoglycerol, n-C18:0) (periplasm) | H+ + ocdca + Glycerophosphoglycerol => H2O + 1-Acyl-sn-glycero-3-phosphoglycerol octadecanoyl | cytosol | 3.1.1.5 | - | -
rxn09163_c: Phospholipase A2 (phosphatidylglycerol, n-C18:0) (periplasm) | H+ + ocdca + 1-Acyl-sn-glycero-3-phosphoglycerol octadecanoyl => H2O + Phosphatidylglycerol dioctadecanoyl | cytosol | 3.1.1.4 | - | -
rxn10336_c: stearoyl-cardiolipin synthase | 2 Phosphatidylglycerol dioctadecanoyl => Glycerol + Stearoylcardiolipin (B. subtilis) | cytosol | - | - | -
rxn12224_c: 2-octaprenyl-6-methoxyphenol hydroxylase | O2 + 2-Octaprenyl-6-methoxyphenol => H2O + 2-Octaprenyl-6-methoxy-1,4-benzoquinone | cytosol | - | - | -
rxn03891_c: trans-hexaprenyltranstransferase | Isopentenyldiphosphate + all-trans-Hexaprenyl diphosphate => PPi + H+ + all-trans-Heptaprenyl diphosphate | cytosol | 2.5.1.-, 2.5.1.30 | - | -
rxn12008_c: rxn12008 | Isopentenyldiphosphate + all-trans-Heptaprenyl diphosphate => PPi + H+ + Farnesylfarnesylgeraniol | cytosol | 2.5.1.- | - | -
rxn10482_c: cob(II)yrinic acid a,c-diamide reductase | NAD + H+ + 2 Cob(I)yrinate diamide => NADH + 2 Cob(II)yrinate diamide | cytosol | - | - | -
rxn11944_c: Methyltransferase | S-Adenosyl-L-methionine + Tetrahydropteroyltri-L-glutamate => S-Adenosyl-homocysteine + H+ + 5-Methyltetrahydropteroyltri-L-glutamate | cytosol | 2.1.1.- | 947827_._8_._peg_._1360 | -
rxn13661_c: S-adenosylmethione:2-demthylmenaquinone methyltransferase (menaquinone 7) | S-Adenosyl-homocysteine + H+ + Menaquinone 7 => S-Adenosyl-L-methionine + 2dmmq7 | cytosol | - | - | -
rxn10094_c: S-adenosylmethione:2-demethylmenaquinone methyltransferase | S-Adenosyl-L-methionine + 2-Demethylmenaquinone 8 => S-Adenosyl-homocysteine + H+ + Menaquinone 8 | cytosol | - | - | -
rxn04046_c: Cobalt-precorrin-2 C(20)-methyltransferase | S-Adenosyl-homocysteine + Cobalt-precorrin 3 => S-Adenosyl-L-methionine + 2 H+ + Cobalt-precorrin 2 | cytosol | 2.1.1.151 | - | -
rxn04049_c: precorrin-5 C1-methyltransferase | S-Adenosyl-homocysteine + H+ + Acetaldehyde + Cobalt-precorrin 6 => H2O + S-Adenosyl-L-methionine + Cobalt-precorrin 5 | cytosol | 2.1.1.- | - | -
rxn04051_c: precorrin-6Y C5,15-methyltransferase (decarboxylating) | CO2 + 2 S-Adenosyl-homocysteine + H+ + Cobalt-precorrin 8 => 2 S-Adenosyl-L-methionine + Cobalt-precorrin 6B | cytosol | 2.1.1.132 | - | -
rxn08793_c: L-Lactate dehydrogenase (menaquinone) | L-Lactate + Menaquinone 8 => Pyruvate + Menaquinol 8 | cytosol | 1.1.2.3 | 947827_._8_._peg_._1008 or 947827_._8_._peg_._1805 or 947827_._8_._peg_._269 | -
rxn05267_c: 1,4-dihydroxy-2-naphthoate octaprenyltransferase | NADH + CO2 + PPi + H+ + 2dmmq7 => NAD + 1-4-Dihydroxy-2-naphthoate + all-trans-Heptaprenyl diphosphate | cytosol | - | - | -
rxn06672_c: biotin-carboxyl-carrier-protein:carbon-dioxide ligase (ADP-forming) | ATP + H2CO3 + Holo-[carboxylase] <=> ADP + Phosphate + H+ + Carboxybiotin-carboxyl-carrier protein | cytosol | 6.3.4.14 | 947827_._8_._peg_._1370 and 947827_._8_._peg_._1372 | -
rxn06673_c: Acetyl-CoA:carbon-dioxide ligase (ADP-forming) | Acetyl-CoA + Carboxybiotin-carboxyl-carrier protein => Malonyl-CoA + Holo-[carboxylase] | cytosol | 6.4.1.2 | 947827_._8_._peg_._1368 and 947827_._8_._peg_._1369 | -